One subsystem of 12842 (SBRG/Pseudomonas_putida_GEMs), a genome-scale metabolic model of an organism or community that the file does not name: 4 reactions and 5 genes.
The model file names no subsystems; reactions are grouped by the subsystem or pathway that their identifiers have in BiGG, VMH, KEGG or MetaCyc, so a group may be only a fragment of its pathway.

1. 2 aminoethylphosphonate pyruvate transaminase, EC 2.6.1.37
   2-Aminoethylphosphonate + Pyruvate ⇌ L-Alanine + Phosphonoacetaldehyde  (cytosol)
   Genes: phnW or 12633_01748

2. Phosphonoaldehyde dehydrogenase NADH
   NADH + O2 + Phosphonoacetaldehyde ⇌ H2O + NAD+ + Phosphonoacetate  (cytosol)

3. phosphonoacetate hydrolase, EC 3.11.1.2
   H2O + Phosphonoacetate → Acetate + Phosphate  (cytosol)
   Genes: PP_0686

4. Phosphonoacetaldehyde hydrolase
   H2O + Phosphonoacetaldehyde → Acetaldehyde + Phosphate  (cytosol)
   Genes: PP_2208 or 12633_02093

Subsystem: Phosphonate and phosphinate metabolism